Core_model_1_0_0_alpha (Subasree514/Flux_Simulations): aspartatedegradationII, gluconeogenesis, superpathwayofglyoxylatecycle, glyoxylatecycle, TCAcyclevariationIII(eukaryotic), TCAcyclevariationIV
Organism: an organism or community that the file does not name
4 reactions.

1. MALATE-DEH-RXN:Malate dehydrogenase (MALATE_DEH_RXN_c), EC 1.1.1.37
   L-Malate + NAD <-> H+ + NADH + OXALACETIC_ACID  (cytoplasm)

2. MALATE-DEH-RXN:Malate dehydrogenase (MALATE_DEH_RXN_m), EC 1.1.1.37
   L-Malate + NAD <-> OXALACETIC_ACID + H+ + NADH  (mitochondrion)

3. MALATE-DEH-RXN:Malate dehydrogenase (MALATE_DEH_RXN_p), EC 1.1.1.37
   L-Malate + NAD <-> H+ + NADH + OXALACETIC_ACID  (plastid)

4. MALATE-DEH-RXN:Malate dehydrogenase (MALATE_DEH_RXN_x), EC 1.1.1.37
   L-Malate + NAD <-> H+ + NADH + OXALACETIC_ACID  (peroxisome)